AGORA2 Clostridium butyricum E4 str BoNT E BL5262: Urea cycle
Organism: Clostridium butyricum E4 str BoNT E BL5262
7 reactions and 9 genes.

1. N-acetylglutamate synthase, EC 2.3.1.1
   Acetyl-CoA + L-glutamate => N-acetyl-L-glutamate(2-) + CoA + H+  (cytosol)
   Genes: 632245.3.3906_19_1.peg or 632245.3.3906_19_1.peg

2. Acetylornithine deacetylase, reversible, EC 3.5.1.14, 3.5.1.16
   N(2)-acetyl-L-ornithine + H2O <=> Acetate + Ornithine  (cytosol)
   Genes: 632245.3.2925_8.peg or 632245.3.2927_14.peg or 632245.3.3904_8.peg

3. ornithine carbamoyltransferase, EC 2.1.3.3
   Carbamoyl phosphate + Ornithine <=> L-citrulline + H+ + phosphate  (cytosol)
   Genes: 632245.3.2844_21.peg or 632245.3.3903_21.peg

4. N-acetyl-g-glutamyl-phosphate reductase, EC 1.2.1.38
   2-acetamido-5-oxopentanoate + NADP+ + phosphate <=> N-acetyl-L-gamma-glutamyl phosphate(3-) + H+ + NADPH  (cytosol)
   Genes: 632245.3.3905_5.peg

5. Arginase, EC 3.5.3.1
   L-arginine + H2O => Ornithine + Urea  (cytosol)
   Genes: g.2662.peg.3680

6. L-Glutamate 5-Semialdehyde Dehydratase (Spontaneous)
   L-Glutamate 5-semialdehyde => 1-Pyrroline-5-carboxylate + H2O + H+  (cytosol)

7. Spermidine Synthase, EC 2.5.1.16
   S-Adenosylmethioninamine + Putrescine => 5-Methylthioadenosine + H+ + Spermidine  (cytosol)
   Genes: g.2662.peg.2994